One subsystem of ecModel_batch (SysBioChalmers/EnzymeConstrained_humanModels), a genome-scale metabolic model of Homo sapiens: 30 reactions and 3 genes.

1. HMR_8664, EC 4.2.1.56
   (3S)-citramalyl-CoA → H2O + itaconyl-CoA  (mitochondria)

2. (reversible), EC 4.2.1.56
   H2O + itaconyl-CoA → (3S)-citramalyl-CoA  (mitochondria)

3. HMR_8665, EC 4.2.1.56
   (3S)-citramalyl-CoA → H2O + mesaconyl-CoA  (mitochondria)

4. HMR_8669
   H2O + mesaconyl-CoA → acetyl-CoA + pyruvate  (mitochondria)

5. (reversible), EC 4.2.1.56
   H2O + mesaconyl-CoA → (3S)-citramalyl-CoA  (mitochondria)

6. HMR_8666, EC 4.1.3.25
   (3S)-citramalyl-CoA → acetyl-CoA + pyruvate  (mitochondria)

7. (arm)
   ADP + mesaconyl-CoA + Pi → pmet_HMR_8667  (mitochondria)
   Genes: (SUCLG1 and SUCLG2) or (SUCLA2 and SUCLG1)

8. (No1)
   1.6947e-05 prot_P53597 [extracellular] + 1.6947e-05 prot_Q96I99 [extracellular] + pmet_HMR_8667 [mitochondria] → ATP [mitochondria] + CoA [mitochondria] + mesaconate [mitochondria]
   Genes: SUCLG1 and SUCLG2

9. (arm)
   CoA + GTP + mesaconate → pmet_HMR_8668  (mitochondria)
   Genes: (SUCLG1 and SUCLG2) or (SUCLA2 and SUCLG1)

10. (No1)
   1.6947e-05 prot_P53597 [extracellular] + 1.6947e-05 prot_Q96I99 [extracellular] + pmet_HMR_8668 [mitochondria] → GDP [mitochondria] + mesaconyl-CoA [mitochondria] + Pi [mitochondria]
   Genes: SUCLG1 and SUCLG2

11. (reversible) (arm)
   GDP + mesaconyl-CoA + Pi → pmet_HMR_8668_REV  (mitochondria)
   Genes: (SUCLG1 and SUCLG2) or (SUCLA2 and SUCLG1)

12. (reversible) (No1)
   1.6947e-05 prot_P53597 [extracellular] + 1.6947e-05 prot_Q96I99 [extracellular] + pmet_HMR_8668_REV [mitochondria] → CoA [mitochondria] + GTP [mitochondria] + mesaconate [mitochondria]
   Genes: SUCLG1 and SUCLG2

13. (reversible) (arm)
   ATP + CoA + mesaconate → pmet_HMR_8667_REV  (mitochondria)
   Genes: (SUCLG1 and SUCLG2) or (SUCLA2 and SUCLG1)

14. (reversible) (No1)
   1.6947e-05 prot_P53597 [extracellular] + 1.6947e-05 prot_Q96I99 [extracellular] + pmet_HMR_8667_REV [mitochondria] → ADP [mitochondria] + mesaconyl-CoA [mitochondria] + Pi [mitochondria]
   Genes: SUCLG1 and SUCLG2

15. (reversible) (No2)
   4.7241e-06 prot_P53597 [extracellular] + 4.7241e-06 prot_Q9P2R7 [extracellular] + pmet_HMR_8667_REV [mitochondria] → ADP [mitochondria] + mesaconyl-CoA [mitochondria] + Pi [mitochondria]
   Genes: SUCLA2 and SUCLG1

16. (reversible) (No2)
   9.9206e-07 prot_P53597 [extracellular] + 9.9206e-07 prot_Q9P2R7 [extracellular] + pmet_HMR_8668_REV [mitochondria] → CoA [mitochondria] + GTP [mitochondria] + mesaconate [mitochondria]
   Genes: SUCLA2 and SUCLG1

17. (No2)
   6.8927e-06 prot_P53597 [extracellular] + 6.8927e-06 prot_Q9P2R7 [extracellular] + pmet_HMR_8668 [mitochondria] → GDP [mitochondria] + mesaconyl-CoA [mitochondria] + Pi [mitochondria]
   Genes: SUCLA2 and SUCLG1

18. (No2)
   1.2626e-05 prot_P53597 [extracellular] + 1.2626e-05 prot_Q9P2R7 [extracellular] + pmet_HMR_8667 [mitochondria] → ATP [mitochondria] + CoA [mitochondria] + mesaconate [mitochondria]
   Genes: SUCLA2 and SUCLG1

19. (arm)
   ADP + itaconyl-CoA + Pi → pmet_HMR_8663  (mitochondria)
   Genes: (SUCLG1 and SUCLG2) or (SUCLA2 and SUCLG1)

20. (No1)
   1.6947e-05 prot_P53597 [extracellular] + 1.6947e-05 prot_Q96I99 [extracellular] + pmet_HMR_8663 [mitochondria] → ATP [mitochondria] + CoA [mitochondria] + itaconate [mitochondria]
   Genes: SUCLG1 and SUCLG2

21. (arm)
   CoA + GTP + itaconate → pmet_HMR_8662  (mitochondria)
   Genes: (SUCLG1 and SUCLG2) or (SUCLA2 and SUCLG1)

22. (No1)
   pmet_HMR_8662 [mitochondria] + 1.6947e-05 prot_P53597 [extracellular] + 1.6947e-05 prot_Q96I99 [extracellular] → GDP [mitochondria] + itaconyl-CoA [mitochondria] + Pi [mitochondria]
   Genes: SUCLG1 and SUCLG2

23. (reversible) (arm)
   GDP + itaconyl-CoA + Pi → pmet_HMR_8662_REV  (mitochondria)
   Genes: (SUCLG1 and SUCLG2) or (SUCLA2 and SUCLG1)

24. (reversible) (No1)
   1.6947e-05 prot_P53597 [extracellular] + 1.6947e-05 prot_Q96I99 [extracellular] + pmet_HMR_8662_REV [mitochondria] → CoA [mitochondria] + GTP [mitochondria] + itaconate [mitochondria]
   Genes: SUCLG1 and SUCLG2

25. (reversible) (arm)
   ATP + CoA + itaconate → pmet_HMR_8663_REV  (mitochondria)
   Genes: (SUCLG1 and SUCLG2) or (SUCLA2 and SUCLG1)

26. (reversible) (No1)
   1.6947e-05 prot_P53597 [extracellular] + 1.6947e-05 prot_Q96I99 [extracellular] + pmet_HMR_8663_REV [mitochondria] → ADP [mitochondria] + itaconyl-CoA [mitochondria] + Pi [mitochondria]
   Genes: SUCLG1 and SUCLG2

27. (reversible) (No2)
   4.7241e-06 prot_P53597 [extracellular] + 4.7241e-06 prot_Q9P2R7 [extracellular] + pmet_HMR_8663_REV [mitochondria] → ADP [mitochondria] + itaconyl-CoA [mitochondria] + Pi [mitochondria]
   Genes: SUCLA2 and SUCLG1

28. (reversible) (No2)
   9.9206e-07 prot_P53597 [extracellular] + 9.9206e-07 prot_Q9P2R7 [extracellular] + pmet_HMR_8662_REV [mitochondria] → CoA [mitochondria] + GTP [mitochondria] + itaconate [mitochondria]
   Genes: SUCLA2 and SUCLG1

29. (No2)
   pmet_HMR_8662 [mitochondria] + 6.8927e-06 prot_P53597 [extracellular] + 6.8927e-06 prot_Q9P2R7 [extracellular] → GDP [mitochondria] + itaconyl-CoA [mitochondria] + Pi [mitochondria]
   Genes: SUCLA2 and SUCLG1

30. (No2)
   1.2626e-05 prot_P53597 [extracellular] + 1.2626e-05 prot_Q9P2R7 [extracellular] + pmet_HMR_8663 [mitochondria] → ATP [mitochondria] + CoA [mitochondria] + itaconate [mitochondria]
   Genes: SUCLA2 and SUCLG1

Subsystem: C5-branched dibasic acid metabolism